oxylipin metabolism in an organism or community that the file does not name
Subsystem of Model Exported from COBRA Toolbox (emilpaulitz/PCM), a genome-scale metabolic model of an organism or community that the file does not name. It holds 3 reactions and 7 genes.

1. 13-lipoperoxidase, EC 1.13.11.12
   O2, oxygen [chloroplast] + [FA0101] FA 18:3(9Z,12Z,15Z) [chloroplastMembrane] => [FA0200] FA 18:3;O2 [(9Z,11E,15Z)-(13S)-Hydroperoxyoctadeca-9,11,15-trienoate] [chloroplastMembrane]
   Genes: ATN13_1G60500 or ATN13_1G65130 or ATN13_3G41170

2. Allene oxide synthase, EC 4.2.1.92
   [FA0200] FA 18:3;O2 [(9Z,11E,15Z)-(13S)-Hydroperoxyoctadeca-9,11,15-trienoate] [chloroplastMembrane] => H2O, water [chloroplast] + [FA0200] FA 18:4;O [(9Z)-(13S)-12,13-Epoxyoctadeca-9,11,15-trienoate] [chloroplastMembrane]
   Genes: ATN13_5G42190

3. Allene oxide cyclase, EC 5.3.99.6
   [FA0200] FA 18:4;O [(9Z)-(13S)-12,13-Epoxyoctadeca-9,11,15-trienoate] => [FA0201] FA 18:4;O [(15Z)-12-Oxophyto-10,15-dienoate]  (chloroplastMembrane)
   Genes: ATN13_3G34770 or ATN13_3G34780 or ATN13_3G34790